Glyoxylate and dicarboxylate metabolism in Saccharomyces cerevisiae S288C
Subsystem of The Consensus Genome-Scale Metabolic Model of Yeast (hongzhonglu/digital_cell_course), a genome-scale metabolic model of Saccharomyces cerevisiae S288C. It holds 6 reactions and 2 genes.

reaction | equation | compartment | EC | gene rule | PMID
r_0255: catalase | 2 hydrogen peroxide -> 2 H2O + oxygen | cytoplasm | 1.11.1.6 | CTT1 [YGR088W] | 3536508
r_0445: formate dehydrogenase | formate + NAD -> carbon dioxide + NADH | cytoplasm | 1.2.1.2 | FDH1 [YOR388C] | -
r_4350: 2-phosphoglycolate phosphohydrolase | H2O + 2-phosphoglycolate -> phosphate + glycolate | cytoplasm | 3.1.3.18 | - | -
r_4410: 3-oxalomalate glyoxylate-lyase (oxaloacetate-forming) | 3-oxalomalate(3-) <-> glyoxylate + oxaloacetate | cytoplasm | 4.1.3.13 | - | -
r_4571: seed:rxn00681 | coenzyme A + H+ + 2-hydroxyglutarate <-> glyoxylate + H2O + propionyl-CoA | cytoplasm | - | - | -
r_4582: malate/beta-methylmalate synthase | glyoxylate + H2O + propionyl-CoA -> coenzyme A + H+ + (2R,3S)-3-methylmalate | cytoplasm | 2.3.3.- | - | -